One subsystem of all_models_refined (auz107/DS_Lab), a genome-scale metabolic model of Shewanella oneidensis: 60 reactions.
The model file names no subsystems; reactions are grouped by the subsystem or pathway that their identifiers have in BiGG, VMH, KEGG or MetaCyc, so a group may be only a fragment of its pathway.

Boundary reactions, extracellular space, both ways: Acetate; N-Acetyl-D-glucosamine; Adenosine; 2-Oxoglutarate; Calcium; Cob(I)alamin; Chloride; CO2; Co2+; Chromate; Copper; Cytidine; Deoxycytidine; Dimethyl sulfide; Dimethyl sulfoxide; Deoxyuridine; Ethanol; Fe2+; Iron (Fe3+); Formate; Fumarate; Glycine; Glycolate C2H3O3; Reduced glutathione; H+; Hydrogen; H2O; Hydrogen peroxide; Hydrogen sulfide; Hexadecanoate (n-C16:0); Mercury charged 2 Hg; Indole; Inosine; Potassium; Magnesium; Manganese; Molybdate; Sodium; Ammonium; Nickel; NMN C11H14N2O8P; Nitrite; Nitrate; O2; Octadecanoate (n-C18:0); Phosphate; Propionate (n-C3:0); Putrescine; Pyruvate; Sulfite; Sulfate; Succinate; Thiamin; Thymidine C10H14N2O5; Trimethylamine; Trimethylamine N-oxide; Thiosulfate; Tetradecanoate (n-C14:0); Uracil; Uridine.

Subsystem: Exchange/demand reaction